A KEGG organism pathway
Organism: Ralstonia solanacearum CMR15 (Prokaryotes > Bacteria > Betaproteobacteria > Ralstonia)
Projected from a reference pathway through KEGG orthologs, so not all of it need apply to this organism.

## Reaction sequence 1
Step 1: Acetyl-CoA + Oxaloacetate <=> Citrate. Citrate + CoA <=> Acetyl-CoA + H2O + Oxaloacetate (R00351, EC 2.3.3.1, 2.3.3.5). Catalysed by citrate synthase: gltA (CMR15_11383); 2-methylcitrate synthase: prpC (CMR15_mp10090).
Step 2: Citrate <=> cis-Aconitate. Citrate <=> cis-Aconitate + H2O (R01325, EC 4.2.1.3). Catalysed by aconitate hydratase 2 / 2-methylisocitrate dehydratase: acnB (CMR15_mp10303); aconitate hydratase A / 2-methylisocitrate dehydratase: acnA (CMR15_11371), acnA (CMR15_mp10301).
Step 3: cis-Aconitate <=> Isocitrate. Isocitrate <=> cis-Aconitate + H2O (R01900, EC 4.2.1.3). Catalysed by aconitate hydratase 2 / 2-methylisocitrate dehydratase: acnB; aconitate hydratase A / 2-methylisocitrate dehydratase: acnA.
Step 4: Isocitrate => Glyoxylate. Isocitrate <=> Succinate + Glyoxylate (R00479, EC 4.1.3.1). Catalysed by isocitrate/methylisocitrate lyase: aceA (CMR15_20569).
Step 5: Acetyl-CoA + Glyoxylate <=> (S)-Malate. (S)-Malate + CoA <=> Acetyl-CoA + H2O + Glyoxylate (R00472, EC 2.3.3.9). Catalysed by malate synthase: aceB (CMR15_20573).
Step 6: (S)-Malate <=> Oxaloacetate. (S)-Malate + NAD+ <=> Oxaloacetate + NADH + H+ (R00342, EC 1.1.1.37). Catalysed by malate dehydrogenase: mdh (CMR15_11376).

## Further reactions
Acetyl-CoA => Acetoacetyl-CoA. 2 Acetyl-CoA <=> CoA + Acetoacetyl-CoA (R00238, EC 2.3.1.9). Catalysed by acetyl-CoA C-acetyltransferase: phaA (CMR15_11635), CMR15_30671.
Acetoacetyl-CoA => (R)-3-Hydroxybutanoyl-CoA. (R)-3-Hydroxybutanoyl-CoA + NADP+ <=> Acetoacetyl-CoA + NADPH + H+ (R01977, EC 1.1.1.36). Catalysed by acetoacetyl-CoA reductase: phaB (CMR15_11636).
2-Phosphoglycolate => Glycolate. 2-Phosphoglycolate + H2O <=> Glycolate + Orthophosphate (R01334, EC 3.1.3.18). Catalysed by phosphoglycolate phosphatase: CMR15_10534, gph (CMR15_20159), CMR15_mp10462.
Glycolate + Oxygen <=> Glyoxylate + Hydrogen peroxide (R00475, EC 1.1.3.15). Catalysed by glycolate dehydrogenase FAD-linked subunit: glcD (CMR15_10744); glycolate dehydrogenase FAD-binding subunit: glcE (CMR15_10743); glycolate dehydrogenase iron-sulfur subunit: glcF (CMR15_10742).
Hydrogen peroxide => Oxygen. 2 Hydrogen peroxide <=> Oxygen + 2 H2O (R00009, EC 1.11.1.6). Catalysed by catalase: katB (CMR15_mp30228).
Glyoxylate + L-Glutamate => 2-Oxoglutarate + Glycine. Glycine + 2-Oxoglutarate <=> Glyoxylate + L-Glutamate (R00372, EC 2.6.1.-). Catalysed by 2-aminoadipate transaminase: CMR15_20092, CMR15_30721.
Glyoxylate => Glycine. L-Alanine + Glyoxylate <=> Pyruvate + Glycine (R00369, EC 2.6.1.-). Catalysed by 2-aminoadipate transaminase: CMR15_20092, CMR15_30721.
Glycine => L-Serine. 5,10-Methylenetetrahydrofolate + Glycine + H2O <=> Tetrahydrofolate + L-Serine (R00945, EC 2.1.2.1). Catalysed by glycine hydroxymethyltransferase: glyA (CMR15_30182).
Hydroxypyruvate => D-Glycerate. D-Glycerate + NAD+ <=> Hydroxypyruvate + NADH + H+ (R01388, EC 1.1.1.81). Catalysed by glyoxylate/hydroxypyruvate/2-ketogluconate reductase: gyaR (CMR15_20151), CMR15_mp20026; glyoxylate/hydroxypyruvate reductase: CMR15_30685, CMR15_mp20128.
Hydroxypyruvate => D-Glycerate. D-Glycerate + NADP+ <=> Hydroxypyruvate + NADPH + H+ (R01392, EC 1.1.1.79, 1.1.1.81). Catalysed by glyoxylate/hydroxypyruvate/2-ketogluconate reductase: gyaR, CMR15_mp20026; glyoxylate/hydroxypyruvate reductase: CMR15_30685, CMR15_mp20128.
Glycine => Ammonia. Glycine + Tetrahydrofolate + NAD+ <=> 5,10-Methylenetetrahydrofolate + Ammonia + CO2 + NADH + H+ (R01221, EC 1.4.1.27). Catalysed by glycine cleavage system P protein (glycine dehydrogenase): gcvP (CMR15_10173); dihydrolipoyl dehydrogenase: pdhL (CMR15_11601), lpdA (CMR15_20477); glycine cleavage system T protein (aminomethyltransferase): gcvT (CMR15_10175); glycine cleavage system H protein: gcvH (CMR15_10174).
Glyoxylate => 2-Hydroxy-3-oxopropanoate. 2 Glyoxylate <=> 2-Hydroxy-3-oxopropanoate + CO2 (R00013, EC 4.1.1.47). Catalysed by tartronate-semialdehyde synthase: gcl (CMR15_10185).
Formate <=> CO2. Formate + NAD+ <=> H+ + CO2 + NADH (R00519, EC 1.17.1.9). Catalysed by formate dehydrogenase major subunit: fdhA (CMR15_11003); formate dehydrogenase iron-sulfur subunit: fdhB (CMR15_11004); formate dehydrogenase subunit gamma: CMR15_11006.
Glycolate <=> Glyoxylate. Glycolate + NADP+ <=> Glyoxylate + NADPH + H+ (R00465, EC 1.1.1.79). Catalysed by glyoxylate/hydroxypyruvate/2-ketogluconate reductase: gyaR, CMR15_mp20026; glyoxylate/hydroxypyruvate reductase: CMR15_30685, CMR15_mp20128.
Glycolate => Glyoxylate. Glycolate + Acceptor <=> Glyoxylate + Reduced acceptor (R00476, EC 1.1.99.14). Catalysed by glycolate dehydrogenase FAD-linked subunit: glcD; glycolate dehydrogenase FAD-binding subunit: glcE; glycolate dehydrogenase iron-sulfur subunit: glcF.
L-Glutamate => L-Glutamine. ATP + L-Glutamate + Ammonia <=> ADP + Orthophosphate + L-Glutamine (R00253, EC 6.3.1.2). Catalysed by glutamine synthetase: glnA (CMR15_mp10870).
Hydroxypyruvate <=> 2-Hydroxy-3-oxopropanoate (R01394, EC 5.3.1.22). Catalysed by hydroxypyruvate isomerase: hyi (CMR15_10184).
D-Glycerate <=> 2-Hydroxy-3-oxopropanoate. D-Glycerate + NAD+ <=> 2-Hydroxy-3-oxopropanoate + NADH + H+ (R01745, EC 1.1.1.60). Catalysed by 2-hydroxy-3-oxopropionate reductase: glxR (CMR15_10183), CMR15_10949.
D-Glycerate <=> 2-Hydroxy-3-oxopropanoate. D-Glycerate + NADP+ <=> 2-Hydroxy-3-oxopropanoate + NADPH + H+ (R01747, EC 1.1.1.60). Catalysed by 2-hydroxy-3-oxopropionate reductase: glxR, CMR15_10949.
D-Glycerate => 2-Phospho-D-glycerate. D-Glycerate + ATP <=> 2-Phospho-D-glycerate + ADP (R08572, EC 2.7.1.165). Catalysed by glycerate 2-kinase: ttuD (CMR15_30418), ttuD (CMR15_mp30097).
Acetate => Acetyl-CoA. ATP + Acetate + CoA <=> AMP + Diphosphate + Acetyl-CoA (R00235, EC 6.2.1.1). Catalysed by acetyl-CoA synthetase: CMR15_mp10604, CMR15_mp20368.
4-Hydroxy-2-oxoglutarate <=> Pyruvate + Glyoxylate (R00470, EC 4.1.3.42). Catalysed by 2-dehydro-3-deoxyphosphogluconate aldolase / (4S)-4-hydroxy-2-oxoglutarate aldolase: CMR15_mp20293.
N-Formylderivatives => Formate. 10-Formyltetrahydrofolate + H2O <=> Formate + Tetrahydrofolate (R00944, EC 3.5.1.10). Catalysed by formyltetrahydrofolate deformylase: purU (CMR15_11453), purU (CMR15_20224).
N-Formylderivatives => Formate. L-Formylkynurenine + H2O <=> Formate + L-Kynurenine (R01959, EC 3.5.1.9). Catalysed by arylformamidase: CMR15_30137.
meso-Tartaric acid <=> 2-Hydroxy-3-oxosuccinate. meso-Tartaric acid + NAD+ <=> 2-Hydroxy-3-oxosuccinate + NADH + H+ (R02545, EC 1.1.1.93). Catalysed by tartrate dehydrogenase/decarboxylase / D-malate dehydrogenase: CMR15_mp20077, CMR15_mp20118, CMR15_mp30256.
(R,R)-Tartaric acid <=> 2-Hydroxy-3-oxosuccinate. (R,R)-Tartaric acid + NAD+ <=> 2-Hydroxy-3-oxosuccinate + NADH + H+ (R06180, EC 1.1.1.93). Catalysed by tartrate dehydrogenase/decarboxylase / D-malate dehydrogenase: CMR15_mp20077, CMR15_mp20118, CMR15_mp30256.

## Other genes on the map
acsA (CMR15_11424): Acetyl-coenzyme

Name of this pathway: Glyoxylate and dicarboxylate metabolism - Ralstonia solanacearum CMR15
KEGG pathway rsm00630
Class: Metabolism > Carbohydrate metabolism

## Modules complete in this genome
Glyoxylate cycle (M00012)
Glycine cleavage system (M00621)
